One subsystem of EbieneusiH348 (maureencarey/paradigm), a genome-scale metabolic model of an organism or community that the file does not name: 3 reactions and 1 gene.
The model file names no subsystems; reactions are grouped by the subsystem or pathway that their identifiers have in BiGG, VMH, KEGG or MetaCyc, so a group may be only a fragment of its pathway.

1. ATP synthase (10 protons for three ATP)
   3 ADP [cytoplasm] + 10 H+ [extracellular] + 3 Phosphate [cytoplasm] → 3 ATP [cytoplasm] + 3 H2O [cytoplasm] + 7 H+ [cytoplasm]

2. Hydrogenase (menaquinone8: 2 protons)
   Hydrogen [cytoplasm] + 2 H+ [cytoplasm] + Menaquinone 8 [cytoplasm] → 2 H+ [extracellular] + Menaquinol 8 [cytoplasm]

3. Hydrogenase (menaquinole, no proton translocation) (periplasm)
   Menaquinol 8 [cytoplasm] → Hydrogen [extracellular] + Menaquinone 8 [cytoplasm]
   Genes: EBI_23734-t26_1-p1

Subsystem: Energy Metabolism